Path2Models BMID000000140621: Ethylbenzene degradation
Organism: Azorhizobium caulinodans (strain ATCC 43989 / DSM 5975 / ORS 571)
1 reaction and 2 genes.
The model assigns no subsystems; reactions are grouped by the KEGG pathway of their KEGG reaction, so a group may be only a fragment of its pathway. Arrows are two-way because the pipeline did not curate directions.

1. R05506 (MNXR59866_i), EC 2.3.1.-, 2.3.1.16
   CoA + 3-oxo-3-phenylpropionyl-CoA ⇌ acetyl-CoA(4-) + benzoyl-CoA  (intracellular)
   Genes: AZC_2972 or AZC_0705

Genes: AZC_2972, AZC_0705